l_helveticus_CNRZ32 (BioSystemsUM/lab_models): Fructose and mannose metabolism
Organism: an organism or community that the file does not name
3 reactions and 3 genes.
The model file names no subsystems; reactions are grouped by the subsystem or pathway that their identifiers have in BiGG, VMH, KEGG or MetaCyc, so a group may be only a fragment of its pathway.

reaction | equation | compartment | EC | gene rule | PMID
FPGPL: D-Fructose 1-phosphate D-glyceraldehyde-3-phosphate-lyase | D-Fructose 1-phosphate ⇌ Dihydroxyacetone phosphate + D-Glyceraldehyde | cytoplasm | 4.1.2.13 | LHE_RS20700 | -
MPAKI: D-mannose-6-phosphate aldose-ketose-isomerase | D-Mannose 6-phosphate ⇌ Beta-D-Fructose 6-phosphate | cytoplasm | 5.3.1.8 | manA [LHE_RS15740] | -
R02071: ATP + D-Fructose 1-phosphate => ADP + beta-D-Fructose 1,6-bisphosphate | ATP + D-Fructose 1-phosphate → ADP + Beta-D-Fructose 1,6-bisphosphate + H+ | cytoplasm | - | pfkB [LHE_RS13460] | -